One subsystem of AGORA2 Helicobacter pylori Hp P 13b, a genome-scale metabolic model of Helicobacter pylori Hp P 13b, version 2.01: 4 reactions and 1 gene.
Reactions are grouped by the subsystem they have in other AGORA2 strains.

1. Chloramphenicol Microbiota nitroreduction
   Chloramphenicol + H+ + NADPH <=> H2O + NADP+ + Nitrosochloramphenicol  (cytoplasm)
   Genes: 992107.3.878.peg

2. Cytochrome Cbb3 oxidase (Ubiquinol), periplasmatic
   4 H+ [cytoplasm] + 0.5 O2 [cytoplasm] + Ubiquinol-8 [cytoplasm] => H2O [cytoplasm] + 4 H+ [periplasm] + Ubiquinone-8 [cytoplasm]

3. Clonazepam Microbiota nitroreduction
   Clonazepam + 3 H+ + 3 NADPH <=> 7-Aminoclonazepam + 2 H2O + 3 NADP+  (cytoplasm)
   Genes: 992107.3.878.peg

4. Nitrazepam Microbiota nitroreduction
   3 H+ + 3 NADPH + Nitrazepam, Benzalin, Neozepam <=> 7-Amino Nitrozepam + 2 H2O + 3 NADP+  (cytoplasm)
   Genes: 992107.3.878.peg

Subsystem: Drug metabolism